# Cardiolipin Biosynthesis CL(i-13:0/17:0/a-21:0/i-21:0) (SMP0317354)

Organism: Mus musculus
Category: Metabolite Pathway / Metabolic

## Description
Cardiolipin (CL) is an important component of the inner mitochondrial membrane where it constitutes about 20% of the total lipid composition. It is essential for the optimal function of numerous enzymes that are involved in mitochondrial energy metabolism (Wikipedia). Cardiolipin biosynthesis occurs mainly in the mitochondria, but there also exists an alternative synthesis route for CDP-diacylglycerol that takes place in the endoplasmic reticulum. This second route may supplement this pathway. All membrane-localized enzymes are coloured dark green in the image. First, dihydroxyacetone phosphate (or glycerone phosphate) from glycolysis is used by the cytosolic enzyme glycerol-3-phosphate dehydrogenase [NAD(+)] to synthesize sn-glycerol 3-phosphate. Second, the mitochondrial outer membrane enzyme glycerol-3-phosphate acyltransferase esterifies an acyl-group to the sn-1 position of sn-glycerol 3-phosphate to form 1-acyl-sn-glycerol 3-phosphate (lysophosphatidic acid or LPA). Third, the enzyme 1-acyl-sn-glycerol-3-phosphate acyltransferase converts LPA into phosphatidic acid (PA or 1,2-diacyl-sn-glycerol 3-phosphate) by esterifying an acyl-group to the sn-2 position of the glycerol backbone. PA is then transferred to the inner mitochondrial membrane to continue cardiolipin synthesis. Fourth, magnesium-dependent phosphatidate cytidylyltransferase catalyzes the conversion of PA into CDP-diacylglycerol. Fifth, CDP-diacylglycerol--glycerol-3-phosphate 3-phosphatidyltransferase synthesizes phosphatidylglycerophosphate (PGP). Sixth, phosphatidylglycerophosphatase and protein-tyrosine phosphatase dephosphorylates PGP to form phosphatidylglycerol (PG). Last, cardiolipin synthase catalyzes the synthesis of cardiolipin by transferring a phosphatidyl group from a second CDP-diacylglycerol to PG. It requires a divalent metal cation cofactor.

## References
PMID 3027100, PMID 3755721, PMID 3015943, PMID 1721057, PMID 16682971, PMID 16141072